Cholesterol metabolism in Clostridiaceae nov ERR2221383
Subsystem of AGORA2 Clostridiaceae nov ERR2221383, a genome-scale metabolic model of Clostridiaceae nov ERR2221383, version 2.01. It holds 4 reactions and 4 genes.

1. Dimethylallyltranstransferase (DMATT), EC 2.5.1.1
   Dimethylallyl diphosphate + Isopentenyl diphosphate -> Geranyl diphosphate + Diphosphate  (cytosol)
   Genes: unknown gene and ERR2221383.contigs.RAST.CDS.2181 and unknown genes

2. Geranyltranstransferase (GRTT), EC 2.5.1.10
   Geranyl diphosphate + Isopentenyl diphosphate -> Farnesyl diphosphate + Diphosphate  (cytosol)
   Genes: unknown gene and ERR2221383.contigs.RAST.CDS.2181 and unknown genes

3. Farnesyltranstransferase (FRTT), EC 2.5.1.29
   Farnesyl diphosphate + Isopentenyl diphosphate -> 2-trans,6-trans,10-trans-geranylgeranyl diphosphate(3-) + Diphosphate  (cytosol)
   Genes: ERR2221383.contigs.RAST.CDS.2813

4. Farnesyltranstransferase (Trans, Trans, Cis-Geranylgeranyl Diphosphate-Generating) (FT), EC 2.5.1.-
   Farnesyl diphosphate + Isopentenyl diphosphate -> Diphosphate + trans,trans,cis-Geranylgeranyl diphosphate  (cytosol)
   Genes: ERR2221383.contigs.RAST.CDS.1377 or ERR2221383.contigs.RAST.CDS.2038

Genes: ERR2221383.contigs.RAST.CDS.2181, ERR2221383.contigs.RAST.CDS.2813, ERR2221383.contigs.RAST.CDS.1377, ERR2221383.contigs.RAST.CDS.2038